One subsystem of Roseibacterium-elongatum (paromita98/RECONSTRUCTION-OF-GENOME-SCALE-METABOLIC-MODEL), a genome-scale metabolic model of Roseicyclus elongatus: 9 reactions and 1 gene.

- 2-Oxoglutarate + L-Tryptophan <-> L-Glutamate + Indolepyruvate in the cytosol. L-Tryptophan:2-oxoglutarate aminotransferase (EC 2.6.1.1, 2.6.1.57, 2.6.1.27), encoded by NZ_CP004372_1_1245888_1247066. KEGG R00684; MetaNetX MNXR104947.
- 2-Oxoglutarate + 5-Hydroxy-L-tryptophan <-> L-Glutamate + 5-Hydroxyindolepyruvate in the cytosol. 5-Hydroxy-L-tryptophan:2-oxoglutarate aminotransferase (EC 2.6.1.1, 2.6.1.57, 2.6.1.27), encoded by NZ_CP004372_1_1245888_1247066. MetaNetX MNXR107675.
- NAD + Indolelactate <-> H+ + NADH + Indolepyruvate in the cytosol. Indolelactate:NAD+ oxidoreductase (EC 1.1.1.110, 1.1.1.222), no gene assigned. KEGG R01971; MetaNetX MNXR107253.
- NAD + PLCT <-> H+ + NADH + Phenylpyruvate in the cytosol. Phenyllactate:NAD+ oxidoreductase (EC 1.1.1.110, 1.1.1.222), no gene assigned. MetaNetX MNXR106955.
- NADP + PLCT <-> H+ + NADPH + Phenylpyruvate in the cytosol. Phenyllactate:NADP+ oxidoreductase (EC 1.1.1.110, 1.1.1.222), no gene assigned. MetaNetX MNXR106956.
- NAD + HPL <-> H+ + NADH + p-hydroxyphenylpyruvate in the cytosol. 4-hydroxyphenyllactate:NAD+ oxidoreductase (EC 1.1.1.110, 1.1.1.222), no gene assigned. KEGG R03336; MetaNetX MNXR94842.
- NAD + (R)-3-(4-Hydroxyphenyl)lactate <-> H+ + NADH + p-hydroxyphenylpyruvate in the cytosol. (R)-3-(4-hydroxyphenyl)lactate:NAD+ 2-oxidoreductase (EC 1.1.1.110, 1.1.1.222), no gene assigned. KEGG R03337; MetaNetX MNXR108103.
- NADP + HPL <-> H+ + NADPH + p-hydroxyphenylpyruvate in the cytosol. 4-Hydroxyphenyllactate:NADP+ oxidoreductase (EC 1.1.1.110, 1.1.1.222), no gene assigned. KEGG R03338; MetaNetX MNXR108104.
- NADP + (R)-3-(4-Hydroxyphenyl)lactate <-> H+ + NADPH + p-hydroxyphenylpyruvate in the cytosol. (R)-3-(4-hydroxyphenyl)lactate:NADP+ 2-oxidoreductase (EC 1.1.1.110, 1.1.1.222), no gene assigned. KEGG R03339; MetaNetX MNXR108105.

Subsystem: L-tryptophan degradation IV (via indole-3-lactate)